SRR9206259.asm1 (Gibbons-Lab/2021_microbiome_course_data): Xenobiotic tolerance
Organism: an organism or community that the file does not name
11 reactions and 3 genes.
The model file names no subsystems; reactions are grouped by the subsystem or pathway that their identifiers have in BiGG, VMH, KEGG or MetaCyc, so a group may be only a fragment of its pathway.

1. TNT nitroreductase 4 Hydroxylamino 2 6 dinitrotoluene (TNTR1)
   H+ + 2 NADPH + 2 4 6 Trinitrotoluene → 4 Hydroxylamino 2 6 dinitrotoluene + H2O + 2 NADP+  (cytosol)
   Genes: k141_54_11

2. 2 4 6 dinitrotoluene meisenheimer dihydrideTNT derived hydroxylamines condensation (TNTHAC1)
   4 Hydroxylamino 2 6 dinitrotoluene + 2 4 6 trinitrotoluene Meisenheimer dihydride complex → N N bis 3 5 dinitrotolyl amine + H2O + Nitrite  (cytosol)
   Genes: none (spontaneous)

3. N N bis 3 5 dinitrotolyl  amine extrusion pump (DNTAep)
   N N bis 3 5 dinitrotolyl amine [cytosol] + H+ [periplasm] → N N bis 3 5 dinitrotolyl amine [extracellular space] + H+ [cytosol]
   Genes: k141_36_35 and k141_64_71

4. TNT nitroreductase 4 Hydroxylamino 2 6 dinitrotoluene (TNTR1x)
   H+ + 2 NADH + 2 4 6 Trinitrotoluene → 4 Hydroxylamino 2 6 dinitrotoluene + H2O + 2 NAD+  (cytosol)
   Genes: k141_54_11

5. TNT nitroreductase 2 Hydroxylamino 4 6 dinitrotoluene (TNTR2)
   H+ + 2 NADPH + 2 4 6 Trinitrotoluene → 2 Hydroxylamino 4 6 dinitrotoluene + H2O + 2 NADP+  (cytosol)
   Genes: k141_54_11

6. 2 4 6 dinitrotoluene meisenheimer dihydrideTNT derived hydroxylamines condensation (TNTHAC2)
   2 Hydroxylamino 4 6 dinitrotoluene + 2 4 6 trinitrotoluene Meisenheimer dihydride complex → N 2 methyl 3 5 dinitrophenyl 4 methyl 3 5 dinitroaniline + H2O + Nitrite  (cytosol)
   Genes: none (spontaneous)

7. N  2 methyl 3 5 dinitrophenyl  4 methyl 3 5 dinitroaniline extrusion pump (MDNTHAep)
   N 2 methyl 3 5 dinitrophenyl 4 methyl 3 5 dinitroaniline [cytosol] + H+ [periplasm] → N 2 methyl 3 5 dinitrophenyl 4 methyl 3 5 dinitroaniline [extracellular space] + H+ [cytosol]
   Genes: k141_36_35 and k141_64_71

8. TNT nitroreductase 2 Hydroxylamino 4 6 dinitrotoluene (TNTR2x)
   H+ + 2 NADH + 2 4 6 Trinitrotoluene → 2 Hydroxylamino 4 6 dinitrotoluene + H2O + 2 NAD+  (cytosol)
   Genes: k141_54_11

9. TNT nitroreductase Meisenheimer monohydride complex forming (TNTR3)
   H+ + NADPH + 2 2 4 6 Trinitrotoluene → NADP+ + 2 2 4 6 Trinitrotoluene Meisenheimer monohydride complex  (cytosol)

10. TNT nitroreductase Meisenheimer dihydride complex forming (TNTR4)
   H+ + NADPH + 2 2 4 6 Trinitrotoluene Meisenheimer monohydride complex → NADP+ + 2 2 4 6 trinitrotoluene Meisenheimer dihydride complex  (cytosol)

11. 2 4 6 trinitrotoluene extrusion pump (TNTep)
   H+ [periplasm] + 2 4 6 Trinitrotoluene [cytosol] → H+ [cytosol] + 2 4 6 Trinitrotoluene [extracellular space]
   Genes: k141_36_35 and k141_64_71